One subsystem of 1252 (emmaatlls/git_repository_emma), a genome-scale metabolic model of an organism or community that the file does not name: 5 reactions and 4 genes.
The model file names no subsystems; reactions are grouped by the subsystem or pathway that their identifiers have in BiGG, VMH, KEGG or MetaCyc, so a group may be only a fragment of its pathway.

1. Anthranilate synthase 2, EC 4.1.3.27
   Chorismate + Ammonium => Anthranilate + H2O + H+ + Pyruvate  (cytosol)
   Genes: JKJOLH_02432 or (JKJOLH_02432 and JKJOLH_02434)
   KEGG R00985; MetaNetX MNXR95844

2. Prephenate transaminase
   L-Glutamate + H+ + Prephenate <=> L-Arogenate + 2-Oxoglutarate  (cytosol)

3. L-Arogenate hydro-lyase, EC 4.2.1.51, 4.2.1.91
   L-Arogenate => CO2 + H2O + L-Phenylalanine  (cytosol)
   Genes: JKJOLH_00467
   Rhea 12536, 12537; KEGG R00691; MetaNetX MNXR95958

4. Phenylalanine racemase
   L-Phenylalanine <=> D-phenylalanine + 2 H+  (cytosol)

5. Quinate dehydrogenase  pyrroloquinoline quinone, EC 1.1.5.8, 1.1.99.25
   Pyrroloquinoline-quinone + Quinate <=> 3-Dehydroquinate + Reduced pyrroloquinoline-quinone  (cytosol)
   Genes: JKJOLH_01782
   KEGG R01873; MetaNetX MNXR103395

Genes: JKJOLH_02432, JKJOLH_02434, JKJOLH_00467, JKJOLH_01782

Subsystem: Phenylalanine, tyrosine and tryptophan biosynthesis